One subsystem of D2R05 (sirno/niche_expansion_data), a genome-scale metabolic model of an organism or community that the file does not name: 7 reactions and 8 genes.
The model file names no subsystems; reactions are grouped by the subsystem or pathway that their identifiers have in BiGG, VMH, KEGG or MetaCyc, so a group may be only a fragment of its pathway.

reaction | equation | compartment | EC | gene rule | PMID
4 Hydroxyphenylpyruvateoxygen oxidoreductase | 3-(4-Hydroxyphenyl)pyruvate + O2 => CO2 + Homogentisate | cytosol | 1.13.11.27 | SEED_fig_6666666_289148_peg_3267 | -
Homogentisateoxygen 1 2 oxidoreductase  decyclizing | O2 + Homogentisate => H+ + 4 Maleylacetoacetate | cytosol | 1.13.11.5 | SEED_fig_6666666_289148_peg_3268 | -
Maleylacetoacetate isomerase | 4 Maleylacetoacetate => 4 Fumarylacetoacetate | cytosol | 5.2.1.2 | SEED_fig_6666666_289148_peg_3270 | -
Fumarylacetoacetase | H2O + 4 Fumarylacetoacetate => Acetoacetate + Fumarate + H+ | cytosol | 3.7.1.2 | SEED_fig_6666666_289148_peg_803 | -
4 carboxy 2 hydroxymuconate 6 semialdehyde dehydrogenase | H2O + NAD+ + 2-Hydroxy-5-carboxymethylmuconate-Semialdehyde => 2 H+ + NADH + 5-Carboxymethyl-2-hydroxymuconate | cytosol | 1.2.1.60 | - | -
2-hydroxyhepta-2,4-diene-1,7-dioate isomerase | 2-Hydroxyhepta-2-4-dienedioate <=> 2-Oxohept-3-ene-1,7-dioate | cytosol | - | SEED_fig_6666666_289148_peg_1408 or SEED_fig_6666666_289148_peg_3400 or SEED_fig_6666666_289148_peg_3511 | -
2-oxo-hept-3-ene-1,7-dioate hydratase | H2O + 2-Oxohept-3-ene-1,7-dioate => 2,4-Dihydroxyhept-2-enedioate | cytosol | 4.2.1.- | SEED_fig_6666666_289148_peg_1619 | -

Genes: SEED_fig_6666666_289148_peg_3267, SEED_fig_6666666_289148_peg_803, SEED_fig_6666666_289148_peg_3268, SEED_fig_6666666_289148_peg_1408, SEED_fig_6666666_289148_peg_3400, SEED_fig_6666666_289148_peg_3511, SEED_fig_6666666_289148_peg_3270, SEED_fig_6666666_289148_peg_1619

Subsystem: Tyrosine metabolism